Fructose and mannose metabolism in Saccharomyces cerevisiae S288C
Subsystem of Results_151006_Aerobic_0.25_iMM904_NADcorrected_1127_FTHFLm_g_m_n_c (tlawrence3/Tasmanian-Devil), a genome-scale metabolic model of Saccharomyces cerevisiae S288C. It holds 5 reactions and 6 genes.
The model file names no subsystems; reactions are grouped by the subsystem or pathway that their identifiers have in BiGG, VMH, KEGG or MetaCyc, so a group may be only a fragment of its pathway.

1. Mannose 1 phosphate guanylyltransferase, EC 2.7.7.13
   GMP + D Mannose 1 phosphate → GDP D mannose  (cytosol)
   Genes: PSA1

2. D sorbitol reductase, EC 1.1.1.19, 1.1.1.2, 1.1.1.21
   D_Glucose → D_Sorbitol  (cytosol)
   Genes: GRE3

3. D sorbitol dehydrogenase  D fructose producing, EC 1.1.1.14, 1.1.1.15
   D_Sorbitol → D_Fructose  (cytosol)
   Genes: SOR1

4. Fructose 2 6 bisphosphate 2 phosphatase, EC 3.1.3.46
   D Fructose 2 6 bisphosphate → D Fructose 6 phosphate  (cytosol)
   Genes: FBP26

5. 6 phosphofructo 2 kinase, EC 2.7.1.105
   D Fructose 6 phosphate → D Fructose 2 6 bisphosphate  (cytosol)
   Genes: PFK26 or PFK27